Mergem of model_cgriseus translated to metanetx (mergem v1.1.0) (natJimenez/eukaryo_methods): Naphthalene degradation
Organism: an organism or community that the file does not name
4 reactions and 7 genes.
The model file names no subsystems; reactions are grouped by the subsystem or pathway that their identifiers have in BiGG, VMH, KEGG or MetaCyc, so a group may be only a fragment of its pathway.

- 1-Hydroxymethylnaphthalene + NAD+ <=> 1-Naphthaldehyde + NADH + H+ in the cytoplasmic. 1-Hydroxymethylnaphthalene + NAD+ <=> 1-Naphthaldehyde + NADH + H+ (EC 1.1.1.1), encoded by EGW15111_1 or EGW12439_1 or EGV91949_1 or EGW15117_1 or EGW03289_1 or EGW14413_1 or EGW03288_1. KEGG R06917.
- NAD+ + 1-Hydroxymethylnaphthalene <=> NADH + 1-Naphthaldehyde + H+ in the extracellular. 1-Hydroxymethylnaphthalene + NAD+ <=> 1-Naphthaldehyde + NADH + H+ (EC 1.1.1.1), encoded by EGW15117_1 or EGW14413_1 or EGW15111_1 or EGW03289_1 or EGW12439_1 or EGW03288_1 or EGV91949_1. KEGG R06917.
- (2-Naphthyl)methanol + NAD+ <=> 2-Naphthaldehyde + NADH + H+ in the cytoplasmic. (2-Naphthyl)methanol + NAD+ <=> 2-Naphthaldehyde + NADH + H+ (EC 1.1.1.1), encoded by EGW15111_1 or EGV91949_1 or EGW14413_1 or EGW12439_1 or EGW03288_1 or EGW03289_1 or EGW15117_1. KEGG R06927.
- NAD+ + (2-Naphthyl)methanol <=> NADH + H+ + 2-Naphthaldehyde in the extracellular. (2-Naphthyl)methanol + NAD+ <=> 2-Naphthaldehyde + NADH + H+ (EC 1.1.1.1), encoded by EGW12439_1 or EGW03288_1 or EGW15111_1 or EGW03289_1 or EGW14413_1 or EGV91949_1 or EGW15117_1. KEGG R06927.